Vitamin B6 metabolism in Mycobacterium tuberculosis (strain KZN 1435 / MDR)
Subsystem of Path2Models BMID000000140450, a genome-scale metabolic model of Mycobacterium tuberculosis (strain KZN 1435 / MDR). It holds 16 reactions and 9 genes.
The model assigns no subsystems; reactions are grouped by the KEGG pathway of their KEGG reaction, so a group may be only a fragment of its pathway. Arrows are two-way because the pipeline did not curate directions.

1. Pyridoxamine-5'-phosphate:oxygen oxidoreductase (deaminating) (MNXR4532_i), EC 1.4.3.5
   H2O + pyridoxamine 5'-phosphate(1-) + dioxygen <=> NH4(+) + pyridoxal 5'-phosphate + hydrogen peroxide  (intracellular)
   Genes: TBMG_01364 or MetaCyc_GH8E_1415_MONOMER
   KEGG R00277

2. Pyridoxamine:oxygen oxidoreductase (deaminating) (MNXR14875_i), EC 1.4.3.5
   H2O + dioxygen + pyridoxaminium(1+) <=> NH4(+) + hydrogen peroxide + pyridoxal  (intracellular)
   Genes: TBMG_01364
   KEGG R01710

3. Pyridoxine:oxygen oxidoreductase (deaminating) (MNXR4540_i), EC 1.1.3.12, 1.4.3.5
   dioxygen + pyridoxine <=> hydrogen peroxide + pyridoxal  (intracellular)
   Genes: TBMG_01364
   KEGG R01711

4. Pyridoxine:NADP+ 4-oxidoreductase (MNXR6914_i), EC 1.1.1.65
   H(+) + pyridoxal + NADPH <=> pyridoxine + NADP(+)  (intracellular)
   Genes: TBMG_01364
   KEGG R01708

5. ATP:pyridoxine 5'-phosphotransferase (MNXR4539_i), EC 2.7.1.-, 2.7.1.35
   H(+) + pyridoxine 5'-phosphate(2-) + ADP <=> ATP + pyridoxine  (intracellular)
   KEGG R01909

6. ATP:pyridoxal 5'-phosphotransferase (MNXR4538_i), EC 2.7.1.35
   H(+) + pyridoxal 5'-phosphate + ADP <=> ATP + pyridoxal  (intracellular)
   KEGG R00174

7. Pyridoxal 5-phosphate synthase (MNXR60414_i), EC 4.3.3.6
   H(+) + pyridoxal 5'-phosphate + 3 H2O + L-glutamate + phosphate <=> D-ribulose 5-phosphate(2-) + L-glutamine zwitterion + D-glyceraldehyde 3-phosphate  (intracellular)
   Genes: TBMG_01367 or TBMG_01365
   KEGG R07456

8. Pyridoxine 5-phosphate:oxygen oxidoreductase (MNXR4138_i), EC 1.4.3.5
   dioxygen + pyridoxine 5'-phosphate(2-) <=> pyridoxal 5'-phosphate + hydrogen peroxide  (intracellular)
   Genes: TBMG_01364 or MetaCyc_GH8E_1415_MONOMER
   KEGG R00278

9. ATP:pyridoxal 5'-phosphotransferase (MNXR4534_i), EC 2.7.1.35
   H(+) + pyridoxamine 5'-phosphate(1-) + ADP <=> ATP + pyridoxaminium(1+)  (intracellular)
   KEGG R02493

10. R07406 (MNXR60406_i), EC 1.1.1.262
   2 H(+) + (2S)-2-amino-3-oxo-4-(phosphonatooxy)butanoate <=> 3-ammonio-2-oxopropyl phosphate(1-) + CO(2)  (intracellular)
   KEGG R07406

11. pyridoxine 5'-phosphate synthase (MNXR8716_i), EC 2.6.99.2
   H(+) + 2 H2O + pyridoxine 5'-phosphate(2-) + phosphate <=> 3-ammonio-2-oxopropyl phosphate(1-) + 1-deoxy-D-xylulose 5-phosphate(2-)  (intracellular)
   KEGG R05838

12. O-Phospho-4-hydroxy-L-threonine phospho-lyase (adding water) (MNXR239_i), EC 4.2.3.1
   H2O + 4-(phosphonooxy)-L-threonine <=> 4-hydroxy-L-threonine + phosphate  (intracellular)
   Genes: TBMG_02685
   KEGG R05086

13. O-Phospho-4-hydroxy-L-threonine:2-oxoglutarate aminotransferase (MNXR32039_i), EC 2.6.1.52
   2-oxoglutarate + 4-(phosphonooxy)-L-threonine <=> (R)-3-hydroxy-2-oxo-4-(phosphonatoooxy)butanoate + L-glutamate  (intracellular)
   Genes: TBMG_03106 or MetaCyc_GH8E_3219_MONOMER
   KEGG R05085

14. 4-phospho-D-erythronate:NAD+ 2-oxidoreductase (MNXR4160_i), EC 1.1.1.290
   H(+) + NADH(2-) + (R)-3-hydroxy-2-oxo-4-(phosphonatoooxy)butanoate <=> 4-O-phosphonato-D-erythronate(3-) + NAD(+)  (intracellular)
   Genes: MetaCyc_GH8E_1010_MONOMER
   KEGG R04210

15. D-erythrose 4-phosphate:NAD+ oxidoreductase (MNXR1822_i), EC 1.2.1.72
   H2O + D-erythrose 4-phosphate(2-) + NAD(+) <=> 2 H(+) + NADH(2-) + 4-O-phosphonato-D-erythronate(3-)  (intracellular)
   Genes: MetaCyc_GH8E_2631_MONOMER
   KEGG R01825

16. NAD-dependent threonine 4-phosphate dehydrogenase (MNXR56517_i), EC 1.1.1.262
   2 H(+) + NADH(2-) + (2S)-2-amino-3-oxo-4-(phosphonatooxy)butanoate <=> 4-(phosphonooxy)-L-threonine + NAD(+)  (intracellular)
   KEGG R05681